One subsystem of Path2Models BMID000000140572, a genome-scale metabolic model of Dehalogenimonas lykanthroporepellens (strain ATCC BAA-1523 / JCM 15061 / BL-DC-9): 1 reaction and 1 gene.
The model assigns no subsystems; reactions are grouped by the KEGG pathway of their KEGG reaction, so a group may be only a fragment of its pathway. Arrows are two-way because the pipeline did not curate directions.

- H2O + acrylamide <=> acrylate + NH4(+) in the intracellular. R05551 (EC 3.5.1.4, 3.5.1.49), encoded by MetaCyc_GH8P_1075_MONOMER. KEGG R05551.

Subsystem: Styrene degradation